One subsystem of Oribacterium_sp._P6A1_[OrispP6A1_FD]-draft (thh32/MiMiC2), a genome-scale metabolic model of Oribacterium sp. P6A1: 15 reactions and 5 genes.

- L-Malate <=> H2O + Fumarate in the cytosol. (S)-malate hydro-lyase (fumarate-forming) (EC 4.2.1.2), encoded by scaffold00005_95428_94094 or scaffold00005_119950_121356.
- Citrate <=> Isocitrate in the cytosol. citrate hydroxymutase (EC 4.2.1.3, 4.2.1.4), encoded by scaffold00001_296840_294711 and scaffold00033_13388_14332.
- NADP + Isocitrate => CO2 + 2-Oxoglutarate + NADPH in the cytosol. Isocitrate:NADP+ oxidoreductase (decarboxylating) (EC 1.1.1.42), encoded by scaffold00001_303284_302289.
- NADP + Isocitrate <=> H+ + NADPH + Oxalosuccinate in the cytosol. Isocitrate:NADP+ oxidoreductase (decarboxylating) (EC 1.1.1.42), encoded by scaffold00001_303284_302289.
- H+ + Oxalosuccinate => CO2 + 2-Oxoglutarate in the cytosol. oxalosuccinate carboxy-lyase (2-oxoglutarate-forming) (EC 1.1.1.42), encoded by scaffold00001_303284_302289.
- NADP + D-threo-Isocitric acid <=> H+ + NADPH + Oxalosuccinate in the cytosol. Isocitrate:NADP+ oxidoreductase (EC 1.1.1.42), encoded by scaffold00001_303284_302289.
- NADP + D-erythro-Isocitric acid <=> H+ + NADPH + Oxalosuccinate in the cytosol. Isocitrate:NADP+ oxidoreductase (EC 1.1.1.42), encoded by scaffold00001_303284_302289.
- Isocitrate <=> H2O + cis-Aconitate in the cytosol. isocitrate hydro-lyase (cis-aconitate-forming) (EC 4.2.1.3, 4.2.1.4), encoded by scaffold00001_296840_294711 and scaffold00033_13388_14332.
- Citrate <=> H2O + cis-Aconitate in the cytosol. citrate hydro-lyase (cis-aconitate-forming) (EC 4.2.1.3, 4.2.1.4), encoded by scaffold00001_296840_294711 and scaffold00033_13388_14332.
- D-threo-Isocitric acid <=> H2O + cis-Aconitate in the cytosol. isocitrate hydro-lyase (cis-aconitate-forming) (EC 4.2.1.3, 4.2.1.4), encoded by scaffold00001_296840_294711 and scaffold00033_13388_14332.
- D-erythro-Isocitric acid <=> H2O + cis-Aconitate in the cytosol. isocitrate hydro-lyase (cis-aconitate-forming) (EC 4.2.1.3, 4.2.1.4), encoded by scaffold00001_296840_294711 and scaffold00033_13388_14332.
- Citrate <=> D-threo-Isocitric acid in the cytosol. citrate hydroxymutase (EC 4.2.1.3, 4.2.1.4), encoded by scaffold00001_296840_294711 and scaffold00033_13388_14332.
- NADP + D-threo-Isocitric acid => CO2 + 2-Oxoglutarate + NADPH in the cytosol. Isocitrate:NADP+ oxidoreductase (decarboxylating) (EC 1.1.1.42), encoded by scaffold00001_303284_302289.
- Citrate <=> D-erythro-Isocitric acid in the cytosol. citrate hydroxymutase (EC 4.2.1.3, 4.2.1.4), encoded by scaffold00001_296840_294711 and scaffold00033_13388_14332.
- NADP + D-erythro-Isocitric acid => CO2 + 2-Oxoglutarate + NADPH in the cytosol. Isocitrate:NADP+ oxidoreductase (decarboxylating) (EC 1.1.1.42), encoded by scaffold00001_303284_302289.

Genes: scaffold00001_303284_302289, scaffold00005_95428_94094, scaffold00005_119950_121356, scaffold00001_296840_294711, scaffold00033_13388_14332

Subsystem: TCA cycle VII (acetate-producers)